729.347 (emmamglass/PATHGENN): Drug metabolism - other enzymes
Organism: Parahaemophilus parainfluenzae
9 reactions and 8 genes.
The model file names no subsystems; reactions are grouped by the subsystem or pathway that their identifiers have in BiGG, VMH, KEGG or MetaCyc, so a group may be only a fragment of its pathway.
Gene identifiers with a prefix, such as hpr:PARA_16250, appear to be sequence matches in KEGG and can belong to other species.

1. 5'-deoxy-5-fluorocytidine aminohydrolase, EC 3.5.4.5
   5'-Deoxy-5-fluorocytidine + H2O + H+ <=> Doxifluridine + NH3  (cytosol)
   Genes: hpr:PARA_16250

2. ATP:5-fluorodeoxyuridine 5'-phosphotransferase, EC 2.7.1.21
   Floxuridine + ATP <=> 5-Fluorodeoxyuridine monophosphate + ADP + H+  (cytosol)
   Genes: hpr:PARA_07960

3. 5-fluorouridine:phosphate alpha-D-ribosyltransferase, EC 2.4.2.3
   5-FU + Ribose 1-phosphate => 5-Fluorouridine + Phosphate  (cytosol)
   Genes: hpr:PARA_06210

4. ATP:5-fluorouridine 5'-phosphotransferase, EC 2.7.1.48
   ATP + 5-Fluorouridine <=> 5-Fluorouridine monophosphate + ADP + H+  (cytosol)
   Genes: hpr:PARA_13830

5. 6-Methylthiopurine 5'-Monophosphate Ribonucleotide:Diphosphate Phospho-D-Ribosyltransferase, EC 2.4.2.8
   6-Methylmercaptopurine + PRPP <=> 6-Methylthioinosine-5'-monophosphate + PPi + H+  (cytosol)
   Genes: hpr:PARA_13060

6. 6-Thioinosine 5'-Monophosphate:Diphosphate Phospho-D-Ribosyltransferase, EC 2.4.2.8
   Mercaptopurine + PRPP <=> 6-Thioinosine 5'-monophosphate + PPi + H+  (cytosol)
   Genes: hpr:PARA_13060

7. 6-thioinosine 5'-monophosphate:NAD+ oxidoreductase, EC 1.1.1.205
   6-Thioinosine 5'-monophosphate + H2O + NAD <=> 6-Thioxanthine 5'-monophosphate + NADH + H+  (cytosol)
   Genes: hpr:PARA_13960

8. 6-Thioxanthine 5'-Monophosphate:L-Glutamine Amido-Ligase (Amp-Forming), EC 6.3.5.2
   6-Thioxanthine 5'-monophosphate + H2O + ATP + L-Glutamine <=> 6-Thioguanosine monophosphate + PPi + AMP + L-Glutamate + 3 H+  (cytosol)
   Genes: hpr:PARA_13950 or lsz:JCM16776_0247

9. 6-Thioguanosine Monophosphate:Diphosphate Phospho-D-Ribosyltransferase, EC 2.4.2.8
   Thioguanine + PRPP <=> PPi + H+ + 6-Thioguanosine monophosphate  (cytosol)
   Genes: hpr:PARA_13060

Genes: hpr:PARA_16250, hpr:PARA_07960, hpr:PARA_13950, lsz:JCM16776_0247, hpr:PARA_06210, hpr:PARA_13830, hpr:PARA_13960, hpr:PARA_13060